Path2Models BMID000000141017: Selenocompound metabolism
Organism: Xylella fastidiosa (strain M23)
10 reactions and 10 genes.
The model assigns no subsystems; reactions are grouped by the KEGG pathway of their KEGG reaction, so a group may be only a fragment of its pathway. Arrows are two-way because the pipeline did not curate directions.

- 2 H(+) + 3 H2O + 3 NADP(+) + hydrogen selenide <-> 5 H(+) + selenous acid + 3 NADPH in the intracellular. Hydrogen selenide:NADP+ oxidoreductase (EC 1.8.1.2, 1.8.1.9), encoded by XfasM23_0703. KEGG R03596.
- H(+) + selenous acid + 4 glutathione <-> glutathione disulfide(2-) + 3 H2O + selenodiglutathione(2-) in the intracellular. R09367, no gene assigned. KEGG R09367.
- H(+) + L-alanine zwitterion + an oxidized electron acceptor + hydrogen selenide <-> AH2 + L-selenocysteine zwitterion in the intracellular. L-selenocysteine selenide-lyase (L-alanine-forming) (EC 4.4.1.16), encoded by XfasM23_0726 or MetaCyc_GJJI_754_MONOMER. KEGG R03599.
- H(+) + O-phosphonato-L-homoserine(2-) + L-selenocysteine zwitterion <-> H(+) + L-selenocystathionine + phosphate in the intracellular. O-phosphorylhomoserine:selenocysteine Se-(3-amino-3-carboxypropyl)transferase (EC 2.5.1.-, 2.5.1.48), encoded by XfasM23_1914. KEGG R04944.
- H(+) + L-selenocystathionine + succinate(2-) <-> L-selenocysteine zwitterion + O-succinyl-L-homoserinate(1-) in the intracellular. O4-succinyl-L-homoserine:L-selenocysteine Se-(3-amino-3-carboxypropyl)transferase (EC 2.5.1.48), encoded by XfasM23_1914. KEGG R04946.
- 2 H(+) + selenic acid + ATP <-> 2 H(+) + diphosphate(3-) + adenosine 5'-phosphoselenate in the intracellular. ATP:selenate adenylyltransferase (EC 2.7.7.4), encoded by XfasM23_0753 or XfasM23_0754 or MetaCyc_GJJI_781_MONOMER. KEGG R04929.
- diphosphate(3-) + AMP + Sem-tRNA(Met) <-> L-selenomethionine + ATP + tRNA(Met) in the intracellular. Selenomethionine:tRNAMet ligase (AMP-forming) (EC 6.1.1.10), encoded by XfasM23_1678. KEGG R04773.
- 5 H(+) + L-selenomethionine + tetrahydropteroyltri-L-glutamate(4-) <-> 5 H(+) + selenohomocysteine + 5-methyltetrahydropteroyltri-L-glutamate(4-) in the intracellular. 5-methyltetrahydropteroyltri-L-glutamate:L-selenohomocysteine Se-methyltransferase (EC 2.1.1.13, 2.1.1.14), encoded by XfasM23_1392 or MetaCyc_GJJI_1426_MONOMER. KEGG R09365.
- H2O + Se-methyl-L-selenocysteine zwitterion <-> NH4(+) + pyruvate + methylselenol in the intracellular. Se-methyl-L-selenocysteine methaneselenol-lyase (deaminating; pyruvate-forming) (EC 4.4.1.16), encoded by XfasM23_0726. KEGG R09366.
- 2 H2O + 2 NADP(+) + methylselenol <-> 2 H(+) + Methylselenic acid + 2 NADPH in the intracellular. methaneselenol:NADP+ oxidoreductase (EC 1.8.1.9), encoded by XfasM23_0703. KEGG R09372.

Genes: XfasM23_0703, XfasM23_1678, XfasM23_1914, XfasM23_0726, MetaCyc_GJJI_754_MONOMER, XfasM23_0753, XfasM23_0754, MetaCyc_GJJI_781_MONOMER, XfasM23_1392, MetaCyc_GJJI_1426_MONOMER